NAD salvage pathway III (to nicotinamide riboside) in an organism or community that the file does not name
Subsystem of TRUNC_050 (petemeng/metagenomics-best-practices), a genome-scale metabolic model of an organism or community that the file does not name. It holds 18 reactions and 4 genes.

1. NAD+ phosphohydrolase (rxn00076_c0), EC 3.6.1.23, 3.6.1.9
   H2O + NAD → 2 H+ + AMP + Nicotinamide ribonucleotide  (cytosol)
   Genes: TRUNC_050__k141_31077_42 or TRUNC_050__k141_50134_60

2. Nicotinamide ribonucleotide phosphohydrolase (rxn01670_c0), EC 3.1.3.5
   H2O + Nicotinamide ribonucleotide → Phosphate + N-Ribosylnicotinamide  (cytosol)
   Genes: TRUNC_050__k141_22184_5

3. NADP+ 2'-phosphohydrolase (rxn00088_c0), EC 3.1.3.2, 3.1.3.1
   H2O + NADP → Phosphate + NAD  (cytosol)
   Genes: TRUNC_050__k141_10972_19 or TRUNC_050__k141_22184_5

4. Adenosine 5'-monophosphate phosphohydrolase (rxn00132_c0), EC 3.1.3.5
   H2O + AMP → Phosphate + Adenosine  (cytosol)
   Genes: TRUNC_050__k141_22184_5

5. Cytidine-5'-monophosphate phosphohydrolase (rxn00363_c0), EC 3.1.3.5
   H2O + CMP → Phosphate + Cytidine  (cytosol)
   Genes: TRUNC_050__k141_22184_5

6. Uridine 5'-monophosphate phosphohydrolase (rxn00708_c0), EC 3.1.3.5
   H2O + UMP → Phosphate + Uridine  (cytosol)
   Genes: TRUNC_050__k141_22184_5

7. Inosine 5'-monophosphate phosphohydrolase (rxn00831_c0), EC 3.1.3.5
   H2O + IMP → Phosphate + Inosine  (cytosol)
   Genes: TRUNC_050__k141_22184_5

8. Guanosine 5'-monophosphate phosphohydrolase (rxn00913_c0), EC 3.1.3.5
   H2O + GMP → Phosphate + Guanosine  (cytosol)
   Genes: TRUNC_050__k141_22184_5

9. Thymidylate 5'-phosphohydrolase (rxn01145_c0), EC 3.1.3.5
   H2O + dTMP → Phosphate + Thymidine  (cytosol)
   Genes: TRUNC_050__k141_22184_5

10. 2'-Deoxycytidine 5'-monophosphate phosphohydrolase (rxn01218_c0), EC 3.1.3.5
   H2O + dCMP → Phosphate + Deoxycytidine  (cytosol)
   Genes: TRUNC_050__k141_22184_5

11. 2'-Deoxyguanosine 5'-monophosphate phosphohydrolase (rxn01445_c0), EC 3.1.3.5
   H2O + dGMP → Phosphate + Deoxyguanosine  (cytosol)
   Genes: TRUNC_050__k141_22184_5

12. 2'-Deoxyadenosine 5'-monophosphate phosphohydrolase (rxn01507_c0), EC 3.1.3.5
   H2O + dAMP → Phosphate + Deoxyadenosine  (cytosol)
   Genes: TRUNC_050__k141_22184_5

13. 2'-Deoxyuridine 5'-monophosphate phosphohydrolase (rxn01521_c0), EC 3.1.3.5
   H2O + dUMP → Phosphate + Deoxyuridine  (cytosol)
   Genes: TRUNC_050__k141_22184_5

14. Xanthosine 5'-phosphate phosphohydrolase (rxn01961_c0), EC 3.1.3.5
   H2O + XMP → Phosphate + Xanthosine  (cytosol)
   Genes: TRUNC_050__k141_22184_5

15. Deamino-NAD+ nucleotidohydrolase (rxn02154_c0), EC 3.6.1.23, 3.6.1.9
   H2O + Deamido-NAD → 2 H+ + AMP + Nicotinate ribonucleotide  (cytosol)
   Genes: TRUNC_050__k141_31077_42 or TRUNC_050__k141_50134_60

16. Nicotinate D-ribonucleotide phosphohydrolase (rxn02400_c0), EC 3.1.3.5
   H2O + Nicotinate ribonucleotide → Phosphate + Nicotinate D-ribonucleoside  (cytosol)
   Genes: TRUNC_050__k141_22184_5

17. 5'-ribonucleotide phosphohydrolase (rxn05050_c0), EC 3.1.3.5
   H2O + 5'-Ribonucleotide → H+ + Phosphate + Ribonucleoside  (cytosol)
   Genes: TRUNC_050__k141_22184_5

18. 5'-nucleotidase (dIMP) (rxn09010_c0), EC 3.1.3.5
   H2O + dIMP → Phosphate + Deoxyinosine  (cytosol)
   Genes: TRUNC_050__k141_22184_5

Genes: TRUNC_050__k141_31077_42, TRUNC_050__k141_50134_60, TRUNC_050__k141_10972_19, TRUNC_050__k141_22184_5